Reactions with no subsystem in an organism or community that the file does not name (part 36 of 119)
Subsystem of pcSecKmarx_NG (edkerk/pcSecYeastSpecies), a genome-scale metabolic model of an organism or community that the file does not name. It holds 17609 reactions and 738 genes.

6633. KLMA 50267 M8 GLNG Golgi N linked glycosylation II sec SiaT complex (KLMA_50267_GLNG_Golgi_N_linked_glycosylation_II_sec_SiaT_complex)
   2 CMP-N-acetylneuraminate[Golgi] + KLMA 50267 M8 GNG M3GNA4G2[Golgi] → 2 CMP[Golgi] + KLMA 50267 M8 GNG M3GNA4G2S2[Golgi]  (Golgi)

6634. KLMA_50267_M8_GNG_M3GNA4G2S2 Mature (KLMA_50267_Mature)
   KLMA 50267 M8 GNG M3GNA4G2S2[Golgi] → KLMA 50267 M8 GNG M3GNA4G2S2 mature[Golgi]  (Golgi)

6635. KLMA_50271_ERAD2B
   KLMA_50271_misf → KLMA_50271_misf_G1  (endoplasmic reticulum)

6636. KLMA_50271_ER no real function3 (KLMA_50271_ERAD3B)
   KLMA_50271_misf_G1 → KLMA_50271_misf_G2  (endoplasmic reticulum)

6637. KLMA_50271_ER no real function4 (KLMA_50271_ERAD4B)
   KLMA_50271_misf_G2 → KLMA_50271_misf_G3  (endoplasmic reticulum)

6638. KLMA 50271 GPImisfoldII (KLMA_50271_ERAD5B)
   KLMA_50271_misf_G3 → KLMA_50271_misf_G4  (endoplasmic reticulum)

6639. KLMA_50271_Survaliancecplx formation of misfoled protein_Yos9p_Hrd3p_Hrd1p_Usa1p_Der1p (KLMA_50271_ERADL_sec_Cue1p_Ubc6p_Ubc7p_Yos9p_Hrd1p_Hrd3p_Der1p_Usa1p_complex)
   KLMA_50271_misf_G4 → KLMA_50271_misf_G5  (endoplasmic reticulum)

6640. KLMA 50271 ERAD sec Dsk2p Rad23p Uba1p complex (KLMA_50271_ERAD7C_sec_Dsk2p_Rad23p_Uba1p_complex)
   KLMA 50271 misf G6 → KLMA 50271 misfolding  (cytoplasm)

6641. KLMA_50271_degradation_misfolding_c
   KLMA 50271 misfolding → KLMA 50271 subunit  (cytoplasm)

6642. r_KLMA_50271_subunit_degradation
   447 ATP + 447 H2O + KLMA 50271 subunit → 447 H+ + 447 ADP + 447 phosphate + 19 L-glycine + 21 L-serine + 15 L-glutamate + 13 L-glutamine + 5 L-aspartate + 32 L-alanine + 9 L-asparagine + 9 L-arginine + 18 L-threonine + 4 L-cysteine + 7 L-tryptophan + 8 L-methionine + 46 L-leucine + 22 L-valine + 22 L-isoleucine + 25 L-lysine + 12 L-proline + 10 L-histidine + 23 L-phenylalanine + 25 L-tyrosine  (cytoplasm)

6643. KLMA_50271_cycle_accumulation
   KLMA_50271_misf → KLMA_50271_misf2  (endoplasmic reticulum)

6644. KLMA_50271 Mature (KLMA_50271_Mature)
   KLMA_50271[Golgi] → KLMA 50271 mature[Golgi]  (Golgi)

6645. KLMA_50274 folding into m (KLMA_50274_folding_m)
   KLMA 50274 peptide → KLMA 50274 folding  (mitochondrion)

6646. KLMA_50274 Misfolding (KLMA_50274_misfold_m)
   KLMA 50274 folding → KLMA 50274 misfolding  (mitochondrion)

6647. KLMA_50274 Misfolding (KLMA_50274_degradation_misfolding_m)
   KLMA 50274 misfolding → KLMA 50274 subunit  (mitochondrion)

6648. KLMA_50278_ERAD2B
   KLMA_50278_misf → KLMA_50278_misf_G1  (endoplasmic reticulum)

6649. KLMA_50278_ER no real function3 (KLMA_50278_ERAD3B)
   KLMA_50278_misf_G1 → KLMA_50278_misf_G2  (endoplasmic reticulum)

6650. KLMA_50278_ER no real function4 (KLMA_50278_ERAD4B)
   KLMA_50278_misf_G2 → KLMA_50278_misf_G3  (endoplasmic reticulum)

6651. KLMA 50278 GPImisfoldII (KLMA_50278_ERAD5B)
   KLMA_50278_misf_G3 → KLMA_50278_misf_G4  (endoplasmic reticulum)

6652. KLMA_50278_Survaliancecplx formation of misfoled protein_Yos9p_Hrd3p_Hrd1p_Usa1p_Der1p (KLMA_50278_ERADL_sec_Cue1p_Ubc6p_Ubc7p_Yos9p_Hrd1p_Hrd3p_Der1p_Usa1p_complex)
   KLMA_50278_misf_G4 → KLMA_50278_misf_G5  (endoplasmic reticulum)

6653. KLMA 50278 ERAD sec Dsk2p Rad23p Uba1p complex (KLMA_50278_ERAD7C_sec_Dsk2p_Rad23p_Uba1p_complex)
   KLMA 50278 misf G6 → KLMA 50278 misfolding  (cytoplasm)

6654. KLMA_50278_degradation_misfolding_c
   KLMA 50278 misfolding → KLMA 50278 subunit  (cytoplasm)

6655. r_KLMA_50278_subunit_degradation
   794 ATP + 794 H2O + KLMA 50278 subunit → 794 H+ + 794 ADP + 794 phosphate + 35 L-glycine + 53 L-serine + 30 L-glutamate + 14 L-glutamine + 23 L-aspartate + 37 L-alanine + 22 L-asparagine + 25 L-arginine + 34 L-threonine + 13 L-cysteine + 23 L-tryptophan + 17 L-methionine + 50 L-leucine + 41 L-valine + 46 L-isoleucine + 35 L-lysine + 25 L-proline + 6 L-histidine + 46 L-phenylalanine + 37 L-tyrosine  (cytoplasm)

6656. KLMA_50278_cycle_accumulation
   KLMA_50278_misf → KLMA_50278_misf2  (endoplasmic reticulum)

6657. KLMA_50278 Mature (KLMA_50278_Mature)
   KLMA_50278[Golgi] → KLMA 50278 mature[Golgi]  (Golgi)

6658. KLMA 50284 M9 ERAD2B (KLMA_50284_ERAD2B)
   KLMA_50284_M9_misf → KLMA_50284_M9_misf_G1  (endoplasmic reticulum)

6659. KLMA 50284 M9 GPImisfoldII (KLMA_50284_ERAD5B)
   KLMA_50284_M9_misf_G3 → KLMA_50284_M9_misf_G4  (endoplasmic reticulum)

6660. KLMA 50284 M9 sec Cue1p Ubc6p Ubc7p Hrd1p Hrd3p Der1p complex (KLMA_50284_ERADM_sec_Cue1p_Ubc6p_Ubc7p_Hrd1p_Hrd3p_Der1p_complex)
   KLMA_50284_M9_misf_G4 → KLMA_50284_M9_misf_G5  (endoplasmic reticulum)

6661. KLMA 50284 M9 ERADM2 sec Cue1p Ubc6p Ubc7p Doa10p complex (KLMA_50284_ERADM2_sec_Cue1p_Ubc6p_Ubc7p_Doa10p_complex)
   KLMA_50284_M9_misf_G4 → KLMA_50284_M9_misf_G5  (endoplasmic reticulum)

6662. KLMA_50284_degradation_misfolding_c
   KLMA 50284 misfolding → KLMA 50284 subunit  (cytoplasm)

6663. r_KLMA_50284_subunit_degradation
   384 ATP + 384 H2O + KLMA 50284 subunit → 384 H+ + 384 ADP + 384 phosphate + 14 L-glycine + 15 L-serine + 15 L-glutamate + 13 L-glutamine + 8 L-aspartate + 22 L-alanine + 8 L-asparagine + 9 L-arginine + 12 L-threonine + 6 L-cysteine + 11 L-tryptophan + 11 L-methionine + 30 L-leucine + 15 L-valine + 13 L-isoleucine + 17 L-lysine + 15 L-proline + 17 L-histidine + 27 L-phenylalanine + 19 L-tyrosine  (cytoplasm)

6664. KLMA 50284 M9 cycle accumulation (KLMA_50284_cycle_accumulation)
   KLMA_50284_M9_misf → KLMA_50284_M9_misf2  (endoplasmic reticulum)

6665. KLMA 50284 M8 GLNG Golgi N linked glycosylation I sec ManI complex (KLMA_50284_GLNG_Golgi_N_linked_glycosylation_I_sec_ManI_complex)
   3 H2O[Golgi] + KLMA 50284 M8[Golgi] → 3 D-mannose[Golgi] + KLMA 50284 M8 M5[Golgi]  (Golgi)

6666. KLMA 50284 M8 GLNG Golgi N linked glycosylation II sec ManII complex (KLMA_50284_GLNG_Golgi_N_linked_glycosylation_II_sec_ManII_complex)
   H2O[Golgi] + KLMA 50284 M8 M5[Golgi] → D-mannose[Golgi] + KLMA 50284 M8 M3[Golgi]  (Golgi)

6667. KLMA 50284 M8 GLNG Golgi N linked glycosylation III sec GnTI complex (KLMA_50284_GLNG_Golgi_N_linked_glycosylation_III_sec_GnTI_complex)
   UDP-N-acetyl-alpha-D-glucosamine[Golgi] + KLMA 50284 M8 M3[Golgi] → UDP[Golgi] + H+[Golgi] + KLMA 50284 M8 GNG M3GNA3[Golgi]  (Golgi)

6668. KLMA 50284 M8 GLNG Golgi N linked glycosylation II sec GnTII complex (KLMA_50284_GLNG_Golgi_N_linked_glycosylation_II_sec_GnTII_complex)
   UDP-N-acetyl-alpha-D-glucosamine[Golgi] + KLMA 50284 M8 GNG M3GNA3[Golgi] → UDP[Golgi] + H+[Golgi] + KLMA 50284 M8 GNG M3GNA4[Golgi]  (Golgi)

6669. KLMA 50284 M8 GLNG Golgi N linked glycosylation II sec GalT complex (KLMA_50284_GLNG_Golgi_N_linked_glycosylation_II_sec_GalT_complex)
   2 UDP-D-galactose[Golgi] + KLMA 50284 M8 GNG M3GNA4[Golgi] → 2 UDP[Golgi] + KLMA 50284 M8 GNG M3GNA4G2[Golgi]  (Golgi)

6670. KLMA 50284 M8 GLNG Golgi N linked glycosylation II sec SiaT complex (KLMA_50284_GLNG_Golgi_N_linked_glycosylation_II_sec_SiaT_complex)
   2 CMP-N-acetylneuraminate[Golgi] + KLMA 50284 M8 GNG M3GNA4G2[Golgi] → 2 CMP[Golgi] + KLMA 50284 M8 GNG M3GNA4G2S2[Golgi]  (Golgi)

6671. KLMA_50284_M8_GNG_M3GNA4G2S2 Mature (KLMA_50284_Mature)
   KLMA 50284 M8 GNG M3GNA4G2S2[Golgi] → KLMA 50284 M8 GNG M3GNA4G2S2 mature[Golgi]  (Golgi)

6672. KLMA_50284_M8_GNG_M3GNA4G2S2_mature_GLER3_final demand (KLMA_50284_GLER3_Final_demand)
   KLMA_50284_mature → KLMA_50284_folding  (endoplasmic reticulum)

6673. KLMA 50290 M9 ERAD2B (KLMA_50290_ERAD2B)
   KLMA_50290_M9_misf → KLMA_50290_M9_misf_G1  (endoplasmic reticulum)

6674. KLMA 50290 M9 GPImisfoldII (KLMA_50290_ERAD5B)
   KLMA_50290_M9_misf_G3 → KLMA_50290_M9_misf_G4  (endoplasmic reticulum)

6675. KLMA_50290_M9_Survaliancecplx formation of misfoled protein_Yos9p_Hrd3p_Hrd1p_Usa1p_Der1p (KLMA_50290_ERADL_sec_Cue1p_Ubc6p_Ubc7p_Yos9p_Hrd1p_Hrd3p_Der1p_Usa1p_complex)
   KLMA_50290_M9_misf_G4 → KLMA_50290_M9_misf_G5  (endoplasmic reticulum)

6676. KLMA_50290_degradation_misfolding_c
   KLMA 50290 misfolding → KLMA 50290 subunit  (cytoplasm)

6677. r_KLMA_50290_subunit_degradation
   1842 ATP + 1842 H2O + KLMA 50290 subunit → 1842 H+ + 1842 ADP + 1842 phosphate + 69 L-glycine + 156 L-serine + 91 L-glutamate + 41 L-glutamine + 74 L-aspartate + 77 L-alanine + 75 L-asparagine + 62 L-arginine + 74 L-threonine + 20 L-cysteine + 17 L-tryptophan + 25 L-methionine + 140 L-leucine + 88 L-valine + 103 L-isoleucine + 80 L-lysine + 62 L-proline + 26 L-histidine + 83 L-phenylalanine + 55 L-tyrosine  (cytoplasm)

6678. KLMA 50290 M9 cycle accumulation (KLMA_50290_cycle_accumulation)
   KLMA_50290_M9_misf → KLMA_50290_M9_misf2  (endoplasmic reticulum)

6679. KLMA 50290 M8 GLNG Golgi N linked glycosylation I sec ManI complex (KLMA_50290_GLNG_Golgi_N_linked_glycosylation_I_sec_ManI_complex)
   24 H2O[Golgi] + KLMA 50290 M8[Golgi] → 24 D-mannose[Golgi] + KLMA 50290 M8 M5[Golgi]  (Golgi)

6680. KLMA 50290 M8 GLNG Golgi N linked glycosylation II sec ManII complex (KLMA_50290_GLNG_Golgi_N_linked_glycosylation_II_sec_ManII_complex)
   8 H2O[Golgi] + KLMA 50290 M8 M5[Golgi] → 8 D-mannose[Golgi] + KLMA 50290 M8 M3[Golgi]  (Golgi)

6681. KLMA 50290 M8 GLNG Golgi N linked glycosylation III sec GnTI complex (KLMA_50290_GLNG_Golgi_N_linked_glycosylation_III_sec_GnTI_complex)
   8 UDP-N-acetyl-alpha-D-glucosamine[Golgi] + KLMA 50290 M8 M3[Golgi] → 8 UDP[Golgi] + 8 H+[Golgi] + KLMA 50290 M8 GNG M3GNA3[Golgi]  (Golgi)

6682. KLMA 50290 M8 GLNG Golgi N linked glycosylation II sec GnTII complex (KLMA_50290_GLNG_Golgi_N_linked_glycosylation_II_sec_GnTII_complex)
   8 UDP-N-acetyl-alpha-D-glucosamine[Golgi] + KLMA 50290 M8 GNG M3GNA3[Golgi] → 8 UDP[Golgi] + 8 H+[Golgi] + KLMA 50290 M8 GNG M3GNA4[Golgi]  (Golgi)

6683. KLMA 50290 M8 GLNG Golgi N linked glycosylation II sec GalT complex (KLMA_50290_GLNG_Golgi_N_linked_glycosylation_II_sec_GalT_complex)
   16 UDP-D-galactose[Golgi] + KLMA 50290 M8 GNG M3GNA4[Golgi] → 16 UDP[Golgi] + KLMA 50290 M8 GNG M3GNA4G2[Golgi]  (Golgi)

6684. KLMA 50290 M8 GLNG Golgi N linked glycosylation II sec SiaT complex (KLMA_50290_GLNG_Golgi_N_linked_glycosylation_II_sec_SiaT_complex)
   16 CMP-N-acetylneuraminate[Golgi] + KLMA 50290 M8 GNG M3GNA4G2[Golgi] → 16 CMP[Golgi] + KLMA 50290 M8 GNG M3GNA4G2S2[Golgi]  (Golgi)

6685. KLMA_50290_M8_GNG_M3GNA4G2S2 Mature (KLMA_50290_Mature)
   KLMA 50290 M8 GNG M3GNA4G2S2[Golgi] → KLMA 50290 M8 GNG M3GNA4G2S2 mature[Golgi]  (Golgi)

6686. KLMA_50295 folding into n (KLMA_50295_folding_n)
   KLMA 50295 peptide → KLMA 50295 folding  (nucleus)

6687. KLMA_50295 Misfolding (KLMA_50295_misfold_n)
   KLMA 50295 folding → KLMA 50295 misfolding  (nucleus)

6688. KLMA_50295 Misfolding (KLMA_50295_degradation_misfolding_n)
   KLMA 50295 misfolding → KLMA 50295 subunit  (nucleus)

6689. KLMA_50297 folding into m (KLMA_50297_folding_m)
   KLMA 50297 peptide → KLMA 50297 folding  (mitochondrion)

6690. KLMA_50297 Misfolding (KLMA_50297_misfold_m)
   KLMA 50297 folding → KLMA 50297 misfolding  (mitochondrion)

6691. KLMA_50297 Misfolding (KLMA_50297_degradation_misfolding_m)
   KLMA 50297 misfolding → KLMA 50297 subunit  (mitochondrion)

6692. KLMA_50301 folding into m (KLMA_50301_folding_m)
   KLMA 50301 peptide → KLMA 50301 folding  (mitochondrion)

6693. KLMA_50301 Misfolding (KLMA_50301_misfold_m)
   KLMA 50301 folding → KLMA 50301 misfolding  (mitochondrion)

6694. KLMA_50301 Misfolding (KLMA_50301_degradation_misfolding_m)
   KLMA 50301 misfolding → KLMA 50301 subunit  (mitochondrion)

6695. KLMA 50327 OG M1 M9 ERAD2B (KLMA_50327_ERAD2B)
   KLMA_50327_OG_M1_M9_misf → KLMA_50327_OG_M1_M9_misf_G1  (endoplasmic reticulum)

6696. KLMA 50327 OG M1 M9 GPImisfoldII (KLMA_50327_ERAD5B)
   KLMA_50327_OG_M1_M9_misf_G3 → KLMA_50327_OG_M1_M9_misf_G4  (endoplasmic reticulum)

6697. KLMA_50327_OG_M1_M9_Survaliancecplx formation of misfoled protein_Yos9p_Hrd3p_Hrd1p_Usa1p_Der1p (KLMA_50327_ERADL_sec_Cue1p_Ubc6p_Ubc7p_Yos9p_Hrd1p_Hrd3p_Der1p_Usa1p_complex)
   KLMA_50327_OG_M1_M9_misf_G4 → KLMA_50327_OG_M1_M9_misf_G5  (endoplasmic reticulum)

6698. KLMA_50327_degradation_misfolding_c
   KLMA 50327 misfolding → KLMA 50327 subunit  (cytoplasm)

6699. r_KLMA_50327_subunit_degradation
   750 ATP + 750 H2O + KLMA 50327 subunit → 750 H+ + 750 ADP + 750 phosphate + 43 L-glycine + 45 L-serine + 22 L-glutamate + 15 L-glutamine + 24 L-aspartate + 38 L-alanine + 28 L-asparagine + 14 L-arginine + 29 L-threonine + 14 L-cysteine + 14 L-tryptophan + 13 L-methionine + 64 L-leucine + 49 L-valine + 39 L-isoleucine + 30 L-lysine + 19 L-proline + 11 L-histidine + 42 L-phenylalanine + 25 L-tyrosine  (cytoplasm)

6700. KLMA 50327 OG M1 M9 cycle accumulation (KLMA_50327_cycle_accumulation)
   KLMA_50327_OG_M1_M9_misf → KLMA_50327_OG_M1_M9_misf2  (endoplasmic reticulum)

6701. KLMA 50327 OG M1 M8 GLNG Golgi N linked glycosylation I sec ManI complex (KLMA_50327_GLNG_Golgi_N_linked_glycosylation_I_sec_ManI_complex)
   15 H2O[Golgi] + KLMA 50327 OG M1 M8[Golgi] → 15 D-mannose[Golgi] + KLMA 50327 OG M1 M8 M5[Golgi]  (Golgi)

6702. KLMA 50327 OG M1 M8 GLNG Golgi N linked glycosylation II sec ManII complex (KLMA_50327_GLNG_Golgi_N_linked_glycosylation_II_sec_ManII_complex)
   5 H2O[Golgi] + KLMA 50327 OG M1 M8 M5[Golgi] → 5 D-mannose[Golgi] + KLMA 50327 OG M1 M8 M3[Golgi]  (Golgi)

6703. KLMA 50327 OG M1 M8 GLNG Golgi N linked glycosylation III sec GnTI complex (KLMA_50327_GLNG_Golgi_N_linked_glycosylation_III_sec_GnTI_complex)
   5 UDP-N-acetyl-alpha-D-glucosamine[Golgi] + KLMA 50327 OG M1 M8 M3[Golgi] → 5 UDP[Golgi] + 5 H+[Golgi] + KLMA 50327 OG M1 M8 GNG M3GNA3[Golgi]  (Golgi)

6704. KLMA 50327 OG M1 M8 GLNG Golgi N linked glycosylation II sec GnTII complex (KLMA_50327_GLNG_Golgi_N_linked_glycosylation_II_sec_GnTII_complex)
   5 UDP-N-acetyl-alpha-D-glucosamine[Golgi] + KLMA 50327 OG M1 M8 GNG M3GNA3[Golgi] → 5 UDP[Golgi] + 5 H+[Golgi] + KLMA 50327 OG M1 M8 GNG M3GNA4[Golgi]  (Golgi)

6705. KLMA 50327 OG M1 M8 GLNG Golgi N linked glycosylation II sec GalT complex (KLMA_50327_GLNG_Golgi_N_linked_glycosylation_II_sec_GalT_complex)
   10 UDP-D-galactose[Golgi] + KLMA 50327 OG M1 M8 GNG M3GNA4[Golgi] → 10 UDP[Golgi] + KLMA 50327 OG M1 M8 GNG M3GNA4G2[Golgi]  (Golgi)

6706. KLMA 50327 OG M1 M8 GLNG Golgi N linked glycosylation II sec SiaT complex (KLMA_50327_GLNG_Golgi_N_linked_glycosylation_II_sec_SiaT_complex)
   10 CMP-N-acetylneuraminate[Golgi] + KLMA 50327 OG M1 M8 GNG M3GNA4G2[Golgi] → 10 CMP[Golgi] + KLMA 50327 OG M1 M8 GNG M3GNA4G2S2[Golgi]  (Golgi)

6707. KLMA 50327 OG M1 M8 GNG M3GNA4G2S2 GLOG Golgi O linked manosylation I sec Kre2p ktr1p ktr3p complex (KLMA_50327_GLOG_Golgi_O_linked_manosylation_I_sec_Kre2p_ktr1p_ktr3p_complex)
   3 GDP-alpha-D-mannose[Golgi] + KLMA 50327 OG M1 M8 GNG M3GNA4G2S2[Golgi] → 3 GDP[Golgi] + KLMA 50327 OG M1 M8 GNG M3GNA4G2S2 GOG G1[Golgi]  (Golgi)

6708. KLMA 50327 OG M1 M8 GNG M3GNA4G2S2 GLOG Golgi O linked manosylation II sec Mnn1p complex (KLMA_50327_GLOG_Golgi_O_linked_manosylation_II_sec_Mnn1p_complex)
   2 GDP-alpha-D-mannose[Golgi] + KLMA 50327 OG M1 M8 GNG M3GNA4G2S2 GOG G1[Golgi] → 2 GDP[Golgi] + KLMA 50327 OG M1 M8 GNG M3GNA4G2S2 GOG G2[Golgi]  (Golgi)

6709. KLMA_50327_OG_M1_M8_GNG_M3GNA4G2S2_GOG_G2 Mature (KLMA_50327_Mature)
   KLMA 50327 OG M1 M8 GNG M3GNA4G2S2 GOG G2[Golgi] → KLMA 50327 OG M1 M8 GNG M3GNA4G2S2 GOG G2 mature[Golgi]  (Golgi)

6710. KLMA_50332_ERAD2B
   KLMA_50332_misf → KLMA_50332_misf_G1  (endoplasmic reticulum)

6711. KLMA_50332_ER no real function3 (KLMA_50332_ERAD3B)
   KLMA_50332_misf_G1 → KLMA_50332_misf_G2  (endoplasmic reticulum)

6712. KLMA_50332_ER no real function4 (KLMA_50332_ERAD4B)
   KLMA_50332_misf_G2 → KLMA_50332_misf_G3  (endoplasmic reticulum)

6713. KLMA 50332 GPImisfoldII (KLMA_50332_ERAD5B)
   KLMA_50332_misf_G3 → KLMA_50332_misf_G4  (endoplasmic reticulum)

6714. KLMA_50332_Survaliancecplx formation of misfoled protein_Yos9p_Hrd3p_Hrd1p_Usa1p_Der1p (KLMA_50332_ERADL_sec_Cue1p_Ubc6p_Ubc7p_Yos9p_Hrd1p_Hrd3p_Der1p_Usa1p_complex)
   KLMA_50332_misf_G4 → KLMA_50332_misf_G5  (endoplasmic reticulum)

6715. KLMA 50332 ERAD sec Dsk2p Rad23p Uba1p complex (KLMA_50332_ERAD7C_sec_Dsk2p_Rad23p_Uba1p_complex)
   KLMA 50332 misf G6 → KLMA 50332 misfolding  (cytoplasm)

6716. KLMA_50332_degradation_misfolding_c
   KLMA 50332 misfolding → KLMA 50332 subunit  (cytoplasm)

6717. r_KLMA_50332_subunit_degradation
   768 ATP + 768 H2O + KLMA 50332 subunit → 768 H+ + 768 ADP + 768 phosphate + 37 L-glycine + 39 L-serine + 31 L-glutamate + 16 L-glutamine + 32 L-aspartate + 39 L-alanine + 32 L-asparagine + 26 L-arginine + 33 L-threonine + 7 L-cysteine + 24 L-tryptophan + 14 L-methionine + 55 L-leucine + 46 L-valine + 29 L-isoleucine + 40 L-lysine + 15 L-proline + 8 L-histidine + 37 L-phenylalanine + 32 L-tyrosine  (cytoplasm)

6718. KLMA_50332_cycle_accumulation
   KLMA_50332_misf → KLMA_50332_misf2  (endoplasmic reticulum)

6719. KLMA_50332 Mature (KLMA_50332_Mature)
   KLMA_50332[Golgi] → KLMA 50332 mature[Golgi]  (Golgi)

6720. KLMA_50333 folding into m (KLMA_50333_folding_m)
   KLMA 50333 peptide → KLMA 50333 folding  (mitochondrion)

6721. KLMA_50333 Misfolding (KLMA_50333_misfold_m)
   KLMA 50333 folding → KLMA 50333 misfolding  (mitochondrion)

6722. KLMA_50333 Misfolding (KLMA_50333_degradation_misfolding_m)
   KLMA 50333 misfolding → KLMA 50333 subunit  (mitochondrion)

6723. KLMA_50360_ERAD2B
   KLMA_50360_misf → KLMA_50360_misf_G1  (endoplasmic reticulum)

6724. KLMA_50360_ER no real function3 (KLMA_50360_ERAD3B)
   KLMA_50360_misf_G1 → KLMA_50360_misf_G2  (endoplasmic reticulum)

6725. KLMA_50360_ER no real function4 (KLMA_50360_ERAD4B)
   KLMA_50360_misf_G2 → KLMA_50360_misf_G3  (endoplasmic reticulum)

6726. KLMA 50360 GPImisfoldII (KLMA_50360_ERAD5B)
   KLMA_50360_misf_G3 → KLMA_50360_misf_G4  (endoplasmic reticulum)

6727. KLMA_50360_Survaliancecplx formation of misfoled protein_Yos9p_Hrd3p_Hrd1p_Usa1p_Der1p (KLMA_50360_ERADL_sec_Cue1p_Ubc6p_Ubc7p_Yos9p_Hrd1p_Hrd3p_Der1p_Usa1p_complex)
   KLMA_50360_misf_G4 → KLMA_50360_misf_G5  (endoplasmic reticulum)

6728. KLMA 50360 ERAD sec Dsk2p Rad23p Uba1p complex (KLMA_50360_ERAD7C_sec_Dsk2p_Rad23p_Uba1p_complex)
   KLMA 50360 misf G6 → KLMA 50360 misfolding  (cytoplasm)

6729. KLMA_50360_degradation_misfolding_c
   KLMA 50360 misfolding → KLMA 50360 subunit  (cytoplasm)

6730. r_KLMA_50360_subunit_degradation
   735 ATP + 735 H2O + KLMA 50360 subunit → 735 H+ + 735 ADP + 735 phosphate + 53 L-glycine + 46 L-serine + 24 L-glutamate + 16 L-glutamine + 19 L-aspartate + 41 L-alanine + 16 L-asparagine + 18 L-arginine + 37 L-threonine + 14 L-cysteine + 13 L-tryptophan + 21 L-methionine + 41 L-leucine + 51 L-valine + 41 L-isoleucine + 27 L-lysine + 19 L-proline + 4 L-histidine + 42 L-phenylalanine + 24 L-tyrosine  (cytoplasm)

6731. KLMA_50360_cycle_accumulation
   KLMA_50360_misf → KLMA_50360_misf2  (endoplasmic reticulum)

6732. KLMA_50360 Mature (KLMA_50360_Mature)
   KLMA_50360[Golgi] → KLMA 50360 mature[Golgi]  (Golgi)

6733. KLMA_50361_ERAD2B
   KLMA_50361_misf → KLMA_50361_misf_G1  (endoplasmic reticulum)

6734. KLMA_50361_ER no real function3 (KLMA_50361_ERAD3B)
   KLMA_50361_misf_G1 → KLMA_50361_misf_G2  (endoplasmic reticulum)

6735. KLMA_50361_ER no real function4 (KLMA_50361_ERAD4B)
   KLMA_50361_misf_G2 → KLMA_50361_misf_G3  (endoplasmic reticulum)

6736. KLMA 50361 GPImisfoldII (KLMA_50361_ERAD5B)
   KLMA_50361_misf_G3 → KLMA_50361_misf_G4  (endoplasmic reticulum)

6737. KLMA_50361_Survaliancecplx formation of misfoled protein_Yos9p_Hrd3p_Hrd1p_Usa1p_Der1p (KLMA_50361_ERADL_sec_Cue1p_Ubc6p_Ubc7p_Yos9p_Hrd1p_Hrd3p_Der1p_Usa1p_complex)
   KLMA_50361_misf_G4 → KLMA_50361_misf_G5  (endoplasmic reticulum)

6738. KLMA 50361 ERAD sec Dsk2p Rad23p Uba1p complex (KLMA_50361_ERAD7C_sec_Dsk2p_Rad23p_Uba1p_complex)
   KLMA 50361 misf G6 → KLMA 50361 misfolding  (cytoplasm)

6739. KLMA_50361_degradation_misfolding_c
   KLMA 50361 misfolding → KLMA 50361 subunit  (cytoplasm)

6740. r_KLMA_50361_subunit_degradation
   741 ATP + 741 H2O + KLMA 50361 subunit → 741 H+ + 741 ADP + 741 phosphate + 51 L-glycine + 43 L-serine + 21 L-glutamate + 16 L-glutamine + 21 L-aspartate + 45 L-alanine + 18 L-asparagine + 20 L-arginine + 36 L-threonine + 14 L-cysteine + 13 L-tryptophan + 22 L-methionine + 39 L-leucine + 49 L-valine + 45 L-isoleucine + 26 L-lysine + 19 L-proline + 7 L-histidine + 42 L-phenylalanine + 24 L-tyrosine  (cytoplasm)

6741. KLMA_50361_cycle_accumulation
   KLMA_50361_misf → KLMA_50361_misf2  (endoplasmic reticulum)

6742. KLMA_50361 Mature (KLMA_50361_Mature)
   KLMA_50361[Golgi] → KLMA 50361 mature[Golgi]  (Golgi)

6743. KLMA_50362_ERAD2B
   KLMA_50362_misf → KLMA_50362_misf_G1  (endoplasmic reticulum)

6744. KLMA_50362_ER no real function3 (KLMA_50362_ERAD3B)
   KLMA_50362_misf_G1 → KLMA_50362_misf_G2  (endoplasmic reticulum)

6745. KLMA_50362_ER no real function4 (KLMA_50362_ERAD4B)
   KLMA_50362_misf_G2 → KLMA_50362_misf_G3  (endoplasmic reticulum)

6746. KLMA 50362 GPImisfoldII (KLMA_50362_ERAD5B)
   KLMA_50362_misf_G3 → KLMA_50362_misf_G4  (endoplasmic reticulum)

6747. KLMA_50362_Survaliancecplx formation of misfoled protein_Yos9p_Hrd3p_Hrd1p_Usa1p_Der1p (KLMA_50362_ERADL_sec_Cue1p_Ubc6p_Ubc7p_Yos9p_Hrd1p_Hrd3p_Der1p_Usa1p_complex)
   KLMA_50362_misf_G4 → KLMA_50362_misf_G5  (endoplasmic reticulum)

6748. KLMA 50362 ERAD sec Dsk2p Rad23p Uba1p complex (KLMA_50362_ERAD7C_sec_Dsk2p_Rad23p_Uba1p_complex)
   KLMA 50362 misf G6 → KLMA 50362 misfolding  (cytoplasm)

6749. KLMA_50362_degradation_misfolding_c
   KLMA 50362 misfolding → KLMA 50362 subunit  (cytoplasm)

6750. r_KLMA_50362_subunit_degradation
   534 ATP + 534 H2O + KLMA 50362 subunit → 534 H+ + 534 ADP + 534 phosphate + 36 L-glycine + 31 L-serine + 16 L-glutamate + 11 L-glutamine + 13 L-aspartate + 28 L-alanine + 9 L-asparagine + 15 L-arginine + 26 L-threonine + 11 L-cysteine + 12 L-tryptophan + 15 L-methionine + 35 L-leucine + 39 L-valine + 26 L-isoleucine + 20 L-lysine + 15 L-proline + 4 L-histidine + 30 L-phenylalanine + 20 L-tyrosine  (cytoplasm)

6751. KLMA_50362_cycle_accumulation
   KLMA_50362_misf → KLMA_50362_misf2  (endoplasmic reticulum)

6752. KLMA_50362 Mature (KLMA_50362_Mature)
   KLMA_50362[Golgi] → KLMA 50362 mature[Golgi]  (Golgi)

6753. KLMA_50363_ERAD2B
   KLMA_50363_misf → KLMA_50363_misf_G1  (endoplasmic reticulum)

6754. KLMA_50363_ER no real function3 (KLMA_50363_ERAD3B)
   KLMA_50363_misf_G1 → KLMA_50363_misf_G2  (endoplasmic reticulum)

6755. KLMA_50363_ER no real function4 (KLMA_50363_ERAD4B)
   KLMA_50363_misf_G2 → KLMA_50363_misf_G3  (endoplasmic reticulum)

6756. KLMA 50363 GPImisfoldII (KLMA_50363_ERAD5B)
   KLMA_50363_misf_G3 → KLMA_50363_misf_G4  (endoplasmic reticulum)

6757. KLMA_50363_Survaliancecplx formation of misfoled protein_Yos9p_Hrd3p_Hrd1p_Usa1p_Der1p (KLMA_50363_ERADL_sec_Cue1p_Ubc6p_Ubc7p_Yos9p_Hrd1p_Hrd3p_Der1p_Usa1p_complex)
   KLMA_50363_misf_G4 → KLMA_50363_misf_G5  (endoplasmic reticulum)

6758. KLMA 50363 ERAD sec Dsk2p Rad23p Uba1p complex (KLMA_50363_ERAD7C_sec_Dsk2p_Rad23p_Uba1p_complex)
   KLMA 50363 misf G6 → KLMA 50363 misfolding  (cytoplasm)

6759. KLMA_50363_degradation_misfolding_c
   KLMA 50363 misfolding → KLMA 50363 subunit  (cytoplasm)

6760. r_KLMA_50363_subunit_degradation
   741 ATP + 741 H2O + KLMA 50363 subunit → 741 H+ + 741 ADP + 741 phosphate + 49 L-glycine + 43 L-serine + 24 L-glutamate + 15 L-glutamine + 22 L-aspartate + 40 L-alanine + 23 L-asparagine + 24 L-arginine + 35 L-threonine + 16 L-cysteine + 12 L-tryptophan + 21 L-methionine + 39 L-leucine + 44 L-valine + 46 L-isoleucine + 24 L-lysine + 18 L-proline + 7 L-histidine + 38 L-phenylalanine + 31 L-tyrosine  (cytoplasm)

6761. KLMA_50363_cycle_accumulation
   KLMA_50363_misf → KLMA_50363_misf2  (endoplasmic reticulum)

6762. KLMA_50363 Mature (KLMA_50363_Mature)
   KLMA_50363[Golgi] → KLMA 50363 mature[Golgi]  (Golgi)

6763. KLMA_50364_ERAD2B
   KLMA_50364_misf → KLMA_50364_misf_G1  (endoplasmic reticulum)

6764. KLMA_50364_ER no real function3 (KLMA_50364_ERAD3B)
   KLMA_50364_misf_G1 → KLMA_50364_misf_G2  (endoplasmic reticulum)

6765. KLMA_50364_ER no real function4 (KLMA_50364_ERAD4B)
   KLMA_50364_misf_G2 → KLMA_50364_misf_G3  (endoplasmic reticulum)

6766. KLMA 50364 GPImisfoldII (KLMA_50364_ERAD5B)
   KLMA_50364_misf_G3 → KLMA_50364_misf_G4  (endoplasmic reticulum)

6767. KLMA_50364_Survaliancecplx formation of misfoled protein_Yos9p_Hrd3p_Hrd1p_Usa1p_Der1p (KLMA_50364_ERADL_sec_Cue1p_Ubc6p_Ubc7p_Yos9p_Hrd1p_Hrd3p_Der1p_Usa1p_complex)
   KLMA_50364_misf_G4 → KLMA_50364_misf_G5  (endoplasmic reticulum)

6768. KLMA 50364 ERAD sec Dsk2p Rad23p Uba1p complex (KLMA_50364_ERAD7C_sec_Dsk2p_Rad23p_Uba1p_complex)
   KLMA 50364 misf G6 → KLMA 50364 misfolding  (cytoplasm)

6769. KLMA_50364_degradation_misfolding_c
   KLMA 50364 misfolding → KLMA 50364 subunit  (cytoplasm)

6770. r_KLMA_50364_subunit_degradation
   730 ATP + 730 H2O + KLMA 50364 subunit → 730 H+ + 730 ADP + 730 phosphate + 52 L-glycine + 42 L-serine + 24 L-glutamate + 12 L-glutamine + 20 L-aspartate + 32 L-alanine + 19 L-asparagine + 24 L-arginine + 34 L-threonine + 14 L-cysteine + 12 L-tryptophan + 20 L-methionine + 47 L-leucine + 48 L-valine + 46 L-isoleucine + 27 L-lysine + 17 L-proline + 9 L-histidine + 37 L-phenylalanine + 27 L-tyrosine  (cytoplasm)

6771. KLMA_50364_cycle_accumulation
   KLMA_50364_misf → KLMA_50364_misf2  (endoplasmic reticulum)

6772. KLMA_50364 Mature (KLMA_50364_Mature)
   KLMA_50364[Golgi] → KLMA 50364 mature[Golgi]  (Golgi)

6773. KLMA 50368 OG M1 M9 ERAD2B (KLMA_50368_ERAD2B)
   KLMA_50368_OG_M1_M9_misf → KLMA_50368_OG_M1_M9_misf_G1  (endoplasmic reticulum)

6774. KLMA 50368 OG M1 M9 GPImisfoldII (KLMA_50368_ERAD5B)
   KLMA_50368_OG_M1_M9_misf_G3 → KLMA_50368_OG_M1_M9_misf_G4  (endoplasmic reticulum)

6775. KLMA_50368_OG_M1_M9_Survaliancecplx formation of misfoled protein_Yos9p_Hrd3p_Hrd1p_Usa1p_Der1p (KLMA_50368_ERADL_sec_Cue1p_Ubc6p_Ubc7p_Yos9p_Hrd1p_Hrd3p_Der1p_Usa1p_complex)
   KLMA_50368_OG_M1_M9_misf_G4 → KLMA_50368_OG_M1_M9_misf_G5  (endoplasmic reticulum)

6776. KLMA_50368_degradation_misfolding_c
   KLMA 50368 misfolding → KLMA 50368 subunit  (cytoplasm)

6777. r_KLMA_50368_subunit_degradation
   2366 ATP + 2366 H2O + KLMA 50368 subunit → 2366 H+ + 2366 ADP + 2366 phosphate + 88 L-glycine + 184 L-serine + 107 L-glutamate + 176 L-glutamine + 85 L-aspartate + 128 L-alanine + 112 L-asparagine + 53 L-arginine + 103 L-threonine + 6 L-cysteine + 14 L-tryptophan + 35 L-methionine + 143 L-leucine + 79 L-valine + 68 L-isoleucine + 108 L-lysine + 190 L-proline + 26 L-histidine + 76 L-phenylalanine + 40 L-tyrosine  (cytoplasm)

6778. KLMA 50368 OG M1 M9 cycle accumulation (KLMA_50368_cycle_accumulation)
   KLMA_50368_OG_M1_M9_misf → KLMA_50368_OG_M1_M9_misf2  (endoplasmic reticulum)

6779. KLMA 50368 OG M1 M8 GLNG Golgi N linked glycosylation I sec ManI complex (KLMA_50368_GLNG_Golgi_N_linked_glycosylation_I_sec_ManI_complex)
   33 H2O[Golgi] + KLMA 50368 OG M1 M8[Golgi] → 33 D-mannose[Golgi] + KLMA 50368 OG M1 M8 M5[Golgi]  (Golgi)

6780. KLMA 50368 OG M1 M8 GLNG Golgi N linked glycosylation II sec ManII complex (KLMA_50368_GLNG_Golgi_N_linked_glycosylation_II_sec_ManII_complex)
   11 H2O[Golgi] + KLMA 50368 OG M1 M8 M5[Golgi] → 11 D-mannose[Golgi] + KLMA 50368 OG M1 M8 M3[Golgi]  (Golgi)

6781. KLMA 50368 OG M1 M8 GLNG Golgi N linked glycosylation III sec GnTI complex (KLMA_50368_GLNG_Golgi_N_linked_glycosylation_III_sec_GnTI_complex)
   11 UDP-N-acetyl-alpha-D-glucosamine[Golgi] + KLMA 50368 OG M1 M8 M3[Golgi] → 11 UDP[Golgi] + 11 H+[Golgi] + KLMA 50368 OG M1 M8 GNG M3GNA3[Golgi]  (Golgi)

6782. KLMA 50368 OG M1 M8 GLNG Golgi N linked glycosylation II sec GnTII complex (KLMA_50368_GLNG_Golgi_N_linked_glycosylation_II_sec_GnTII_complex)
   11 UDP-N-acetyl-alpha-D-glucosamine[Golgi] + KLMA 50368 OG M1 M8 GNG M3GNA3[Golgi] → 11 UDP[Golgi] + 11 H+[Golgi] + KLMA 50368 OG M1 M8 GNG M3GNA4[Golgi]  (Golgi)

6783. KLMA 50368 OG M1 M8 GLNG Golgi N linked glycosylation II sec GalT complex (KLMA_50368_GLNG_Golgi_N_linked_glycosylation_II_sec_GalT_complex)
   22 UDP-D-galactose[Golgi] + KLMA 50368 OG M1 M8 GNG M3GNA4[Golgi] → 22 UDP[Golgi] + KLMA 50368 OG M1 M8 GNG M3GNA4G2[Golgi]  (Golgi)

6784. KLMA 50368 OG M1 M8 GLNG Golgi N linked glycosylation II sec SiaT complex (KLMA_50368_GLNG_Golgi_N_linked_glycosylation_II_sec_SiaT_complex)
   22 CMP-N-acetylneuraminate[Golgi] + KLMA 50368 OG M1 M8 GNG M3GNA4G2[Golgi] → 22 CMP[Golgi] + KLMA 50368 OG M1 M8 GNG M3GNA4G2S2[Golgi]  (Golgi)

6785. KLMA 50368 OG M1 M8 GNG M3GNA4G2S2 GLOG Golgi O linked manosylation I sec Kre2p ktr1p ktr3p complex (KLMA_50368_GLOG_Golgi_O_linked_manosylation_I_sec_Kre2p_ktr1p_ktr3p_complex)
   18 GDP-alpha-D-mannose[Golgi] + KLMA 50368 OG M1 M8 GNG M3GNA4G2S2[Golgi] → 18 GDP[Golgi] + KLMA 50368 OG M1 M8 GNG M3GNA4G2S2 GOG G1[Golgi]  (Golgi)

6786. KLMA 50368 OG M1 M8 GNG M3GNA4G2S2 GLOG Golgi O linked manosylation II sec Mnn1p complex (KLMA_50368_GLOG_Golgi_O_linked_manosylation_II_sec_Mnn1p_complex)
   12 GDP-alpha-D-mannose[Golgi] + KLMA 50368 OG M1 M8 GNG M3GNA4G2S2 GOG G1[Golgi] → 12 GDP[Golgi] + KLMA 50368 OG M1 M8 GNG M3GNA4G2S2 GOG G2[Golgi]  (Golgi)

6787. KLMA_50368_OG_M1_M8_GNG_M3GNA4G2S2_GOG_G2 Mature (KLMA_50368_Mature)
   KLMA 50368 OG M1 M8 GNG M3GNA4G2S2 GOG G2[Golgi] → KLMA 50368 OG M1 M8 GNG M3GNA4G2S2 GOG G2 mature[Golgi]  (Golgi)

6788. KLMA 50381 M9 ERAD2B (KLMA_50381_ERAD2B)
   KLMA_50381_M9_misf → KLMA_50381_M9_misf_G1  (endoplasmic reticulum)

6789. KLMA 50381 M9 GPImisfoldII (KLMA_50381_ERAD5B)
   KLMA_50381_M9_misf_G3 → KLMA_50381_M9_misf_G4  (endoplasmic reticulum)

6790. KLMA_50381_M9_Survaliancecplx formation of misfoled protein_Yos9p_Hrd3p_Hrd1p_Usa1p_Der1p (KLMA_50381_ERADL_sec_Cue1p_Ubc6p_Ubc7p_Yos9p_Hrd1p_Hrd3p_Der1p_Usa1p_complex)
   KLMA_50381_M9_misf_G4 → KLMA_50381_M9_misf_G5  (endoplasmic reticulum)

6791. KLMA_50381_degradation_misfolding_c
   KLMA 50381 misfolding → KLMA 50381 subunit  (cytoplasm)

6792. r_KLMA_50381_subunit_degradation
   828 ATP + 828 H2O + KLMA 50381 subunit → 828 H+ + 828 ADP + 828 phosphate + 40 L-glycine + 55 L-serine + 42 L-glutamate + 20 L-glutamine + 45 L-aspartate + 21 L-alanine + 44 L-asparagine + 25 L-arginine + 27 L-threonine + 9 L-cysteine + 11 L-tryptophan + 22 L-methionine + 58 L-leucine + 24 L-valine + 40 L-isoleucine + 49 L-lysine + 29 L-proline + 20 L-histidine + 37 L-phenylalanine + 20 L-tyrosine  (cytoplasm)

6793. KLMA 50381 M9 cycle accumulation (KLMA_50381_cycle_accumulation)
   KLMA_50381_M9_misf → KLMA_50381_M9_misf2  (endoplasmic reticulum)

6794. KLMA 50381 M8 GLNG Golgi N linked glycosylation I sec ManI complex (KLMA_50381_GLNG_Golgi_N_linked_glycosylation_I_sec_ManI_complex)
   9 H2O[Golgi] + KLMA 50381 M8[Golgi] → 9 D-mannose[Golgi] + KLMA 50381 M8 M5[Golgi]  (Golgi)

6795. KLMA 50381 M8 GLNG Golgi N linked glycosylation II sec ManII complex (KLMA_50381_GLNG_Golgi_N_linked_glycosylation_II_sec_ManII_complex)
   3 H2O[Golgi] + KLMA 50381 M8 M5[Golgi] → 3 D-mannose[Golgi] + KLMA 50381 M8 M3[Golgi]  (Golgi)

6796. KLMA 50381 M8 GLNG Golgi N linked glycosylation III sec GnTI complex (KLMA_50381_GLNG_Golgi_N_linked_glycosylation_III_sec_GnTI_complex)
   3 UDP-N-acetyl-alpha-D-glucosamine[Golgi] + KLMA 50381 M8 M3[Golgi] → 3 UDP[Golgi] + 3 H+[Golgi] + KLMA 50381 M8 GNG M3GNA3[Golgi]  (Golgi)

6797. KLMA 50381 M8 GLNG Golgi N linked glycosylation II sec GnTII complex (KLMA_50381_GLNG_Golgi_N_linked_glycosylation_II_sec_GnTII_complex)
   3 UDP-N-acetyl-alpha-D-glucosamine[Golgi] + KLMA 50381 M8 GNG M3GNA3[Golgi] → 3 UDP[Golgi] + 3 H+[Golgi] + KLMA 50381 M8 GNG M3GNA4[Golgi]  (Golgi)

6798. KLMA 50381 M8 GLNG Golgi N linked glycosylation II sec GalT complex (KLMA_50381_GLNG_Golgi_N_linked_glycosylation_II_sec_GalT_complex)
   6 UDP-D-galactose[Golgi] + KLMA 50381 M8 GNG M3GNA4[Golgi] → 6 UDP[Golgi] + KLMA 50381 M8 GNG M3GNA4G2[Golgi]  (Golgi)

6799. KLMA 50381 M8 GLNG Golgi N linked glycosylation II sec SiaT complex (KLMA_50381_GLNG_Golgi_N_linked_glycosylation_II_sec_SiaT_complex)
   6 CMP-N-acetylneuraminate[Golgi] + KLMA 50381 M8 GNG M3GNA4G2[Golgi] → 6 CMP[Golgi] + KLMA 50381 M8 GNG M3GNA4G2S2[Golgi]  (Golgi)

6800. KLMA_50381_M8_GNG_M3GNA4G2S2 Mature (KLMA_50381_Mature)
   KLMA 50381 M8 GNG M3GNA4G2S2[Golgi] → KLMA 50381 M8 GNG M3GNA4G2S2 mature[Golgi]  (Golgi)

6801. KLMA 50381 M8 GNG M3GNA4G2S2 mature transportFromGolgiToOthercompartment (KLMA_50381_transportFromGolgiToOthercompartment)
   KLMA 50381 M8 GNG M3GNA4G2S2 mature[Golgi] → KLMA 50381 folding[Golgi]  (Golgi)

6802. KLMA 50390 OG M1 ERAD2B (KLMA_50390_ERAD2B)
   KLMA_50390_OG_M1_misf → KLMA_50390_OG_M1_misf_G1  (endoplasmic reticulum)

6803. KLMA_50390_OG_M1_ER no real function3 (KLMA_50390_ERAD3B)
   KLMA_50390_OG_M1_misf_G1 → KLMA_50390_OG_M1_misf_G2  (endoplasmic reticulum)

6804. KLMA_50390_OG_M1_ER no real function4 (KLMA_50390_ERAD4B)
   KLMA_50390_OG_M1_misf_G2 → KLMA_50390_OG_M1_misf_G3  (endoplasmic reticulum)

6805. KLMA 50390 OG M1 GPImisfoldII (KLMA_50390_ERAD5B)
   KLMA_50390_OG_M1_misf_G3 → KLMA_50390_OG_M1_misf_G4  (endoplasmic reticulum)

6806. KLMA 50390 OG M1 sec Cue1p Ubc6p Ubc7p Hrd1p Hrd3p Der1p complex (KLMA_50390_ERADM_sec_Cue1p_Ubc6p_Ubc7p_Hrd1p_Hrd3p_Der1p_complex)
   KLMA_50390_OG_M1_misf_G4 → KLMA_50390_OG_M1_misf_G5  (endoplasmic reticulum)

6807. KLMA 50390 OG M1 ERADM2 sec Cue1p Ubc6p Ubc7p Doa10p complex (KLMA_50390_ERADM2_sec_Cue1p_Ubc6p_Ubc7p_Doa10p_complex)
   KLMA_50390_OG_M1_misf_G4 → KLMA_50390_OG_M1_misf_G5  (endoplasmic reticulum)

6808. KLMA_50390_degradation_misfolding_c
   KLMA 50390 misfolding → KLMA 50390 subunit  (cytoplasm)

6809. r_KLMA_50390_subunit_degradation
   535 ATP + 535 H2O + KLMA 50390 subunit → 535 H+ + 535 ADP + 535 phosphate + 21 L-glycine + 40 L-serine + 30 L-glutamate + 12 L-glutamine + 27 L-aspartate + 22 L-alanine + 21 L-asparagine + 15 L-arginine + 29 L-threonine + 7 L-tryptophan + 2 L-methionine + 37 L-leucine + 36 L-valine + 26 L-isoleucine + 23 L-lysine + 14 L-proline + 8 L-histidine + 23 L-phenylalanine + 20 L-tyrosine  (cytoplasm)

6810. KLMA 50390 OG M1 cycle accumulation (KLMA_50390_cycle_accumulation)
   KLMA_50390_OG_M1_misf → KLMA_50390_OG_M1_misf2  (endoplasmic reticulum)

6811. KLMA 50390 OG M1 GLOG Golgi O linked manosylation I sec Kre2p ktr1p ktr3p complex (KLMA_50390_GLOG_Golgi_O_linked_manosylation_I_sec_Kre2p_ktr1p_ktr3p_complex)
   3 GDP-alpha-D-mannose[Golgi] + KLMA 50390 OG M1[Golgi] → 3 GDP[Golgi] + KLMA 50390 OG M1 GOG G1[Golgi]  (Golgi)

6812. KLMA 50390 OG M1 GLOG Golgi O linked manosylation II sec Mnn1p complex (KLMA_50390_GLOG_Golgi_O_linked_manosylation_II_sec_Mnn1p_complex)
   2 GDP-alpha-D-mannose[Golgi] + KLMA 50390 OG M1 GOG G1[Golgi] → 2 GDP[Golgi] + KLMA 50390 OG M1 GOG G2[Golgi]  (Golgi)

6813. KLMA_50390_OG_M1_GOG_G2 Mature (KLMA_50390_Mature)
   KLMA 50390 OG M1 GOG G2[Golgi] → KLMA 50390 OG M1 GOG G2 mature[Golgi]  (Golgi)

6814. KLMA_50396_ERAD2B
   KLMA_50396_misf → KLMA_50396_misf_G1  (endoplasmic reticulum)

6815. KLMA_50396_ER no real function3 (KLMA_50396_ERAD3B)
   KLMA_50396_misf_G1 → KLMA_50396_misf_G2  (endoplasmic reticulum)

6816. KLMA_50396_ER no real function4 (KLMA_50396_ERAD4B)
   KLMA_50396_misf_G2 → KLMA_50396_misf_G3  (endoplasmic reticulum)

6817. KLMA 50396 GPImisfoldII (KLMA_50396_ERAD5B)
   KLMA_50396_misf_G3 → KLMA_50396_misf_G4  (endoplasmic reticulum)

6818. KLMA_50396_Survaliancecplx formation of misfoled protein_Yos9p_Hrd3p_Hrd1p_Usa1p_Der1p (KLMA_50396_ERADL_sec_Cue1p_Ubc6p_Ubc7p_Yos9p_Hrd1p_Hrd3p_Der1p_Usa1p_complex)
   KLMA_50396_misf_G4 → KLMA_50396_misf_G5  (endoplasmic reticulum)

6819. KLMA 50396 ERAD sec Dsk2p Rad23p Uba1p complex (KLMA_50396_ERAD7C_sec_Dsk2p_Rad23p_Uba1p_complex)
   KLMA 50396 misf G6 → KLMA 50396 misfolding  (cytoplasm)

6820. KLMA_50396_degradation_misfolding_c
   KLMA 50396 misfolding → KLMA 50396 subunit  (cytoplasm)

6821. r_KLMA_50396_subunit_degradation
   479 ATP + 479 H2O + KLMA 50396 subunit → 479 H+ + 479 ADP + 479 phosphate + 33 L-glycine + 34 L-serine + 16 L-glutamate + 11 L-glutamine + 13 L-aspartate + 22 L-alanine + 13 L-asparagine + 14 L-arginine + 24 L-threonine + 4 L-cysteine + 4 L-tryptophan + 10 L-methionine + 39 L-leucine + 27 L-valine + 22 L-isoleucine + 22 L-lysine + 18 L-proline + 10 L-histidine + 15 L-phenylalanine + 19 L-tyrosine  (cytoplasm)

6822. KLMA_50396_cycle_accumulation
   KLMA_50396_misf → KLMA_50396_misf2  (endoplasmic reticulum)

6823. KLMA_50396 Mature (KLMA_50396_Mature)
   KLMA_50396[Golgi] → KLMA 50396 mature[Golgi]  (Golgi)

6824. KLMA 50412 M9 ERAD2B (KLMA_50412_ERAD2B)
   KLMA_50412_M9_misf → KLMA_50412_M9_misf_G1  (endoplasmic reticulum)

6825. KLMA 50412 M9 GPImisfoldII (KLMA_50412_ERAD5B)
   KLMA_50412_M9_misf_G3 → KLMA_50412_M9_misf_G4  (endoplasmic reticulum)

6826. KLMA_50412_M9_Survaliancecplx formation of misfoled protein_Yos9p_Hrd3p_Hrd1p_Usa1p_Der1p (KLMA_50412_ERADL_sec_Cue1p_Ubc6p_Ubc7p_Yos9p_Hrd1p_Hrd3p_Der1p_Usa1p_complex)
   KLMA_50412_M9_misf_G4 → KLMA_50412_M9_misf_G5  (endoplasmic reticulum)

6827. KLMA_50412_degradation_misfolding_c
   KLMA 50412 misfolding → KLMA 50412 subunit  (cytoplasm)

6828. r_KLMA_50412_subunit_degradation
   283 ATP + 283 H2O + KLMA 50412 subunit → 283 H+ + 283 ADP + 283 phosphate + 8 L-glycine + 12 L-serine + 15 L-glutamate + 7 L-glutamine + 19 L-aspartate + 14 L-alanine + 12 L-asparagine + 11 L-arginine + 7 L-threonine + 3 L-cysteine + 2 L-tryptophan + 3 L-methionine + 24 L-leucine + 10 L-valine + 13 L-isoleucine + 17 L-lysine + 14 L-proline + 6 L-histidine + 10 L-phenylalanine + 12 L-tyrosine  (cytoplasm)

6829. KLMA 50412 M9 cycle accumulation (KLMA_50412_cycle_accumulation)
   KLMA_50412_M9_misf → KLMA_50412_M9_misf2  (endoplasmic reticulum)

6830. KLMA 50412 M8 GLNG Golgi N linked glycosylation I sec ManI complex (KLMA_50412_GLNG_Golgi_N_linked_glycosylation_I_sec_ManI_complex)
   6 H2O[Golgi] + KLMA 50412 M8[Golgi] → 6 D-mannose[Golgi] + KLMA 50412 M8 M5[Golgi]  (Golgi)

6831. KLMA 50412 M8 GLNG Golgi N linked glycosylation II sec ManII complex (KLMA_50412_GLNG_Golgi_N_linked_glycosylation_II_sec_ManII_complex)
   2 H2O[Golgi] + KLMA 50412 M8 M5[Golgi] → 2 D-mannose[Golgi] + KLMA 50412 M8 M3[Golgi]  (Golgi)